Valine, leucine and isoleucine degradation in an organism or community that the file does not name
Subsystem of bin.1.orig (franciscozorrilla/metaGEM), a genome-scale metabolic model of an organism or community that the file does not name. It holds 4 reactions and 1 gene.
The model file names no subsystems; reactions are grouped by the subsystem or pathway that their identifiers have in BiGG, VMH, KEGG or MetaCyc, so a group may be only a fragment of its pathway.

reaction | equation | compartment | EC | gene rule | PMID
2 Methylprop 2 enoyl CoA  2 Methylbut 2 enoyl CoA | H2O + Trans-2-Methylbut-2-enoyl-CoA <-> (S)-3-Hydroxy-2-methylbutyryl-CoA | cytosol | 4.2.1.17 | NODE_5348_length_1342_cov_1_592852 | -
3 hydroxyacyl CoA dehydrogenase  2 Methylacetoacetyl CoA | NAD+ + (S)-3-Hydroxy-2-methylbutyryl-CoA <-> H+ + NADH + 2-Methyl-3-acetoacetyl-CoA | cytosol | 1.1.1.35 | - | -
2-Methylacetyl-CoA thiolase | CoA + 2-Methyl-3-acetoacetyl-CoA -> Acetyl-CoA + Propanoyl-CoA | cytosol | 2.3.1.9 | - | -
2-oxoisovalerate dehydrogenase (acylating; 3-methyl-2-oxopentanoate) | (S)-3-Methyl-2-oxopentanoate + CoA + NAD+ -> CO2 + NADH + 2-Methylbutanoyl-CoA | cytosol | 1.2.1.25 | - | -